Pyrimidine metabolism in Clostridiales bacterium RUG303 & RUG439 & RUG453 / Firmicutes bacterium CAG:129 (metagenomic species pangenome msp_0777)
Subsystem of Gut microbiome atlas model msp_0777, a genome-scale metabolic model of Clostridiales bacterium RUG303 & RUG439 & RUG453 / Firmicutes bacterium CAG:129 (metagenomic species pangenome msp_0777). It holds 46 reactions.
The model file names no subsystems; reactions are grouped by the subsystem or pathway that their identifiers have in BiGG, VMH, KEGG or MetaCyc, so a group may be only a fragment of its pathway.

1. rxn00107, EC 2.7.4.6
   ATP + 2'-Deoxy-5-hydroxymethylcytidine-5'-diphosphate <=> ADP + 2'-Deoxy-5-hydroxymethylcytidine-5'-triphosphate  (cytosol)

2. ATP:nucleoside-diphosphate phosphatransferase, EC 2.7.4.6
   ATP + UDP <=> ADP + UTP  (cytosol)

3. UTP:cytidine 5'-phosphotransferase, EC 2.7.1.48
   UTP + Cytidine => UDP + CMP  (cytosol)

4. UTP:ammonia ligase(ADP-forming), EC 6.3.4.2
   ATP + NH3 + UTP <=> ADP + Phosphate + CTP + 2 H+  (cytosol)

5. CTP aminohydrolase, EC 3.5.4.13
   H2O + CTP + H+ => NH3 + UTP  (cytosol)

6. UTP:ammonia ligase(ADP-forming), EC 6.3.4.2
   H2O + ATP + L-Glutamine + UTP => ADP + Phosphate + L-Glutamate + CTP + 2 H+  (cytosol)

7. ATP:nucleoside-diphosphate phosphatransferase, EC 2.7.4.6
   ATP + CDP <=> ADP + CTP  (cytosol)

8. UTP:uridine 5'-phosphotransferase, EC 2.7.1.48
   UTP + Uridine => UDP + UMP  (cytosol)

9. ATP:nucleoside-phosphate phosphotransferase, EC 2.7.4.4, 2.7.4.14, 2.7.4.22, 2.7.4.-
   ATP + UMP <=> ADP + UDP  (cytosol)

10. Uridine 5'-monophosphate phosphohydrolase, EC 3.1.3.5, 3.1.3.5
   H2O + UMP => Phosphate + H+ + Uridine  (cytosol)

11. ATP:uridine 5'-phosphotransferase, EC 2.7.1.48
   ATP + Uridine => ADP + UMP  (cytosol)

12. Orotidine-5'-phosphate carboxy-lyase, EC 4.1.1.23
   H+ + Orotidylic acid <=> CO2 + UMP  (cytosol)

13. GTP:uridine 5'-phosphotransferase, EC 2.7.1.48
   GTP + Uridine => GDP + UMP  (cytosol)

14. ITP:uridine 5'-phosphotransferase, EC 2.7.1.48
   ITP + Uridine => IDP + UMP  (cytosol)

15. Uridine:orthophosphate ribosyltransferase, EC 2.4.2.2, 2.4.2.3
   Phosphate + H+ + Uridine <=> Uracil + Ribose 1-phosphate  (cytosol)

16. UMP:pyrophosphate phosphoribosyltransferase, EC 2.4.2.9
   Uracil + PRPP => PPi + UMP  (cytosol)

17. Uracil hydro-lyase (adding D-ribose 5-phosphate), EC 4.2.1.70
   Uracil + ribose-5-phosphate => H2O + Pseudouridine 5'-phosphate  (cytosol)

18. deoxyuridine:orthophosphate 2-deoxy-D-ribosyltransferase, EC 2.4.2.1, 2.4.2.4, 2.4.2.23, 2.4.2.2
   Phosphate + H+ + Deoxyuridine <=> Uracil + deoxyribose-1-phosphate  (cytosol)

19. dGTP:uridine 5'-phosphotransferase, EC 2.7.1.48
   dGTP + Uridine => UMP + dGDP  (cytosol)

20. dUTP:uridine 5'-phosphotransferase, EC 2.7.1.48
   Uridine + dUTP => UMP + dUDP  (cytosol)

21. ATP:dTMP phosphotransferase, EC 2.7.4.4, 2.7.4.9
   ATP + dUMP <=> ADP + dUDP  (cytosol)

22. ATP:nucleoside-diphosphate phosphatransferase, EC 2.7.4.6
   ATP + dUDP <=> ADP + dUTP  (cytosol)

23. dUTP nucleotidohydrolase, EC 3.6.1.19, 3.6.1.23
   H2O + dUTP => PPi + dUMP  (cytosol)

24. 5'-nucleotidase (dUMP), EC 3.1.3.5, 3.1.3.5
   H2O + dUMP => Phosphate + H+ + Deoxyuridine  (cytosol)

25. ATP:deoxyuridine 5'-phosphotransferase, EC 2.7.1.21
   ATP + Deoxyuridine => ADP + dUMP  (cytosol)

26. dUTP:cytidine 5'-phosphotransferase, EC 2.7.1.48
   dUTP + Cytidine => CMP + dUDP  (cytosol)

27. Ribonucleotide reductase: UTP, EC 1.17.4.2
   UTP + trdrd => H2O + dUTP + trdox  (cytosol)

28. Cytidine-5'-monophosphate phosphohydrolase, EC 3.1.3.5, 3.1.3.5
   H2O + CMP => Phosphate + H+ + Cytidine  (cytosol)

29. ATP:cytidine 5'-phosphotransferase, EC 2.7.1.48
   ATP + Cytidine => ADP + CMP  (cytosol)

30. GTP:cytidine 5'-phosphotransferase, EC 2.7.1.48
   GTP + Cytidine => GDP + CMP  (cytosol)

31. ITP:cytidine 5'-phosphotransferase, EC 2.7.1.48
   ITP + Cytidine => CMP + IDP  (cytosol)

32. Cytidine aminohydrolase, EC 3.5.4.5
   H2O + H+ + Cytidine => NH3 + Uridine  (cytosol)

33. dGTP:cytidine 5'-phosphotransferase, EC 2.7.1.48
   dGTP + Cytidine => CMP + dGDP  (cytosol)

34. ATP:CMP phosphotransferase, EC 2.7.4.14
   ATP + CMP <=> ADP + CDP  (cytosol)

35. Carbamoyl-phosphate:L-aspartate carbamoyltransferase, EC 2.1.3.2
   L-Aspartate + Carbamoylphosphate => Phosphate + 2 H+ + N-Carbamoyl-L-aspartate  (cytosol)

36. (S)-Dihydroorotate amidohydrolase, EC 3.5.2.3
   H2O + S-Dihydroorotate <=> H+ + N-Carbamoyl-L-aspartate  (cytosol)

37. Orotidine-5'-phosphate:pyrophosphate phosphoribosyltransferase, EC 2.4.2.10
   PRPP + Orotate => PPi + Orotidylic acid  (cytosol)

38. ATP:dTMP phosphotransferase, EC 2.7.4.12, 2.7.4.9
   ATP + dTMP <=> ADP + dTDP  (cytosol)

39. 5,6-Dihydrouracil amidohydrolase, EC 3.5.2.2
   H2O + Hydrouracil => H+ + 3-Ureidopropanoate  (cytosol)

40. Deoxycytidine aminohydrolase, EC 3.5.4.14, 3.5.4.5
   H2O + H+ + Deoxycytidine => NH3 + Deoxyuridine  (cytosol)

41. 5,6-Dihydrothymine amidohydrolase, EC 3.5.2.2
   H2O + Dihydrothymine => H+ + 3-Ureidoisobutyrate  (cytosol)

42. ATP:pseudouridine 5'-phosphotransferase, EC 2.7.1.83
   ATP + Pseudouridine => ADP + Pseudouridine 5'-phosphate  (cytosol)

43. 2',3'-Cyclic UMP 3'-nucleotidohydrolase, EC 3.1.4.16
   H2O + 2',3'-Cyclic UMP => 3'-UMP  (cytosol)

44. Uridine 3'-monophosphate phosphohydrolase, EC 3.1.3.6
   H2O + 3'-UMP => Phosphate + H+ + Uridine  (cytosol)

45. 2',3'-Cyclic CMP 3'-nucleotidohydrolase, EC 3.1.4.16
   H2O + 2',3'-Cyclic CMP => 3'-CMP  (cytosol)

46. Cytidine 3'-phosphate phosphohydrolase, EC 3.1.3.6
   H2O + 3'-CMP => Phosphate + H+ + Cytidine  (cytosol)